Arginine and proline metabolism in Chlamydia trachomatis L2/434/Bu
Subsystem of KBase model GCF_000068585.1, a genome-scale metabolic model of Chlamydia trachomatis L2/434/Bu. It holds 4 reactions.
The model file names no subsystems; reactions are grouped by the subsystem or pathway that their identifiers have in BiGG, VMH, KEGG or MetaCyc, so a group may be only a fragment of its pathway.

1. L-glutamate 5-semialdehyde dehydratase (spontaneous)
   L-Glutamate5-semialdehyde → H2O + H+ + 1-Pyrroline-5-carboxylate  (cytosol)

2. L-Proline:NAD+ 5-oxidoreductase, EC 1.5.1.2
   NADH + 2 H+ + 1-Pyrroline-5-carboxylate → NAD + L-Proline  (cytosol)

3. L-Ornithine:2-oxo-acid aminotransferase, EC 2.6.1.13
   L-Glutamate + L-Glutamate5-semialdehyde → 2-Oxoglutarate + Ornithine  (cytosol)

4. L-ornithine carboxy-lyase (putrescine-forming), EC 4.1.1.17
   Ornithine + H+ → CO2 + Putrescine  (cytosol)